beta-Alanine metabolism in an organism or community that the file does not name
Subsystem of gel_reference_model (margu2/iGEL604-GEM), a genome-scale metabolic model of an organism or community that the file does not name. It holds 5 reactions and 5 genes.

1. L-aspartate 1-carboxy-lyase (beta-alanine-forming), EC 4.1.1.11, 4.1.1.15
   L-Aspartate <=> CO2 + beta-Alanine  (system)
   Genes: IB49_02650
   Note: Included by getKEGGModelForOrganism (without HMMs)

2. (R)-Pantoate:beta-alanine ligase (AMP-forming), EC 6.3.2.1
   ATP + beta-Alanine + (R)-Pantoate <=> Diphosphate + AMP + Pantothenate  (system)
   Genes: IB49_02655
   Note: Included by getKEGGModelForOrganism (without HMMs)

3. 3-Oxopropanoate:NAD+ oxidoreductase (decarboxylating, CoA-acetylating), EC 1.2.1.18, 1.2.1.27
   NAD+ + CoA + 3-Oxopropanoate <=> NADH + CO2 + Acetyl-CoA + H+  (system)
   Genes: IB49_01755
   Note: Included by getKEGGModelForOrganism (without HMMs)

4. 3-Oxopropanoate:NADP+ oxidoreductase (decarboxylating, CoA-acetylating), EC 1.2.1.18
   NADP+ + CoA + 3-Oxopropanoate <=> NADPH + CO2 + Acetyl-CoA + H+  (system)
   Genes: IB49_01755
   Note: Included by getKEGGModelForOrganism (without HMMs)

5. S-adenosylmethioninamine:spermidine 3-aminopropyltransferase, EC 2.5.1.16, 2.5.1.22
   Spermidine + S-Adenosylmethioninamine <=> 5'-Methylthioadenosine + Spermine  (system)
   Genes: IB49_00660 or IB49_09580
   Note: Included by getKEGGModelForOrganism (without HMMs)